KBase model GCF_001702175.1: Cysteine and methionine metabolism
Organism: Secundilactobacillus paracollinoides
16 reactions and 17 genes.
The model file names no subsystems; reactions are grouped by the subsystem or pathway that their identifiers have in BiGG, VMH, KEGG or MetaCyc, so a group may be only a fragment of its pathway.

reaction | equation | compartment | EC | gene rule | PMID
rxn00423_c0: acetyl-CoA:L-serine O-acetyltransferase | Acetyl-CoA + L-Serine → CoA + O-Acetyl-L-serine | cytosol | 2.3.1.30 | AYR62_RS11710 | -
rxn01021_c0: Methylthioadenosine methylthioribohydrolase | H2O + 5-Methylthioadenosine ⇌ Adenine + 5-Methylthio-D-ribose | cytosol | 3.2.2.16, 3.2.2.9 | AYR62_RS04455 | -
rxn00143_c0: S-Adenosyl-L-homocysteine homocysteinylribohydrolase | H2O + S-Adenosyl-homocysteine ⇌ Adenine + S-Ribosylhomocysteine | cytosol | 3.2.2.9 | AYR62_RS04455 | -
rxn00566_c0: L-Cysteine hydrogen-sulfide-lyase (deaminating; pyruvate-forming) | H2O + L-Cysteine → NH3 + Pyruvate + H+ + H2S | cytosol | 4.1.99.1, 4.4.1.1, 4.4.1.28 | (AYR62_RS10760 and AYR62_RS11715) or AYR62_RS12255 | -
rxn05957_c0: O4-succinyl-L-homoserine:hydrogen sulfide S-(3-amino-3-carboxypropyl)transferase | H2S + O-Succinyl-L-homoserine → Succinate + Homocysteine | cytosol | 2.5.1.-, 2.5.1.48 | AYR62_RS11105 and AYR62_RS10770 | -
rxn00452_c0: S-Adenosyl-L-methionine:L-homocysteine S-methyltransferase | S-Adenosyl-L-methionine + Homocysteine ⇌ S-Adenosyl-homocysteine + L-Methionine + H+ | cytosol | 2.1.1.10 | AYR62_RS10555 and AYR62_RS11705 | -
rxn03052_c0: 5-Methyltetrahydropteroyltri-L-glutamate:L-homocysteine S-methyltransferase | Homocysteine + 5-Methyltetrahydropteroyltri-L-glutamate ⇌ L-Methionine + Tetrahydropteroyltri-L-glutamate | cytosol | 2.1.1.14 | AYR62_RS11215 | -
rxn00126_c0: ATP:L-methionine S-adenosyltransferase | H2O + ATP + L-Methionine → Phosphate + PPi + S-Adenosyl-L-methionine + H+ | cytosol | 2.5.1.6 | AYR62_RS07490 | -
rxn06077_c0: L-methionine:oxidized-thioredoxin S-oxidoreductase | H2O + L-Methionine + trdox ⇌ L-Methionine S-oxide + trdrd | cytosol | 1.8.4.13, 1.8.4.14 | AYR62_RS05185 and AYR62_RS06050 | -
rxn06078_c0: O-acetyl-L-homoserine acetate-lyase (L-homocysteine forming) | H2S2O3 + O-Acetyl-L-homoserine + trdrd → Acetate + H+ + Sulfite + Homocysteine + trdox | cytosol | - | AYR62_RS11105 and AYR62_RS10770 | -
rxn02302_c0: O-Acetyl-L-homoserine succinate-lyase (adding cysteine) | L-Cysteine + O-Acetyl-L-homoserine ⇌ Acetate + H+ + Cystathionine | cytosol | 2.5.1.48 | AYR62_RS12260 | -
rxn00693_c0: 5-Methyltetrahydrofolate:L-homocysteine S-methyltransferase | Homocysteine + 5-Methyltetrahydrofolate → L-Methionine + Tetrahydrofolate | cytosol | 2.1.1.13 | - | -
rxn05108_c0: 2-keto-4-methylthiobutyrate transamination | L-Glutamate + 4-methylthio 2-oxobutyrate ⇌ 2-Oxoglutarate + L-Methionine | cytosol | 2.6.1.5, 2.6.1.57 | AYR62_RS10820 and AYR62_RS14850 | -
rxn00952_c0: O-acetyl-L-homoserine:hydrogen sulfide S-(3-amino-3-carboxypropyl)transferase | H2S + O-Acetyl-L-homoserine → Acetate + Homocysteine | cytosol | 2.5.1.49, 4.2.99.10 | AYR62_RS11105 and AYR62_RS10770 | -
rxn01304_c0: Succinyl-CoA:L-homoserine O-succinyltransferase | Succinyl-CoA + L-Homoserine → CoA + O-Succinyl-L-homoserine | cytosol | 2.3.1.46 | AYR62_RS09150 | -
rxn00740_c0: O-Succinyl-L-homoserine succinate-lyase (deaminating; 2-oxobutanoate-forming) | H2O + O-Succinyl-L-homoserine → NH3 + Succinate + H+ + 2-Oxobutyrate | cytosol | 2.5.1.48, 4.3.1.- | AYR62_RS12260 | -